One subsystem of SRR9222445.asm1 (Gibbons-Lab/2021_microbiome_course_data), a genome-scale metabolic model of an organism or community that the file does not name: 3 reactions and 1 gene.
The model file names no subsystems; reactions are grouped by the subsystem or pathway that their identifiers have in BiGG, VMH, KEGG or MetaCyc, so a group may be only a fragment of its pathway.

reaction | equation | compartment | EC | gene rule | PMID
GDOCBIK | Adenosyl cobinamide + GTP <=> Adenosyl cobinamide phosphate + GDP + H+ | cytosol | - | - | -
SAMU3 | S-Adenosyl-L-methionine + 7 H+ + Uroporphyrinogen III => S-Adenosyl-L-homocysteine + Precorrin-1 | cytosol | - | k141_776_300 | -
ALMPC | S-Adenosyl-L-methionine + Precorrin-1 => S-Adenosyl-L-homocysteine + Dihydrosirohydrochlorin + 8 H+ | cytosol | - | k141_776_300 | -

Subsystem: Vitamin B12 and protoheme metabolism